Inositol phosphate metabolism in Myxococcus stipitatus (strain DSM 14675 / JCM 12634 / Mx s8)
Subsystem of Path2Models BMID000000142476, a genome-scale metabolic model of Myxococcus stipitatus (strain DSM 14675 / JCM 12634 / Mx s8). It holds 9 reactions and 6 genes.
The model assigns no subsystems; reactions are grouped by the KEGG pathway of their KEGG reaction, so a group may be only a fragment of its pathway. Arrows are two-way because the pipeline did not curate directions.

1. D-glyceraldehyde-3-phosphate aldose-ketose-isomerase (MNXR5115_i), EC 5.3.1.1
   glycerone phosphate <-> D-glyceraldehyde 3-phosphate  (intracellular)
   Genes: MYSTI_03240

2. 1D-myo-inositol-3-phosphate lyase (isomerizing) (MNXR60386_i), EC 5.5.1.4
   beta-D-glucose 6-phosphate(2-) <-> 1D-myo-inositol 3-phosphate(2-)  (intracellular)
   Genes: MYSTI_00470

3. 1D-myo-Inositol 3-phosphate phosphohydrolase (MNXR3546_i), EC 3.1.3.25
   H2O + 1D-myo-inositol 3-phosphate(2-) <-> myo-inositol + phosphate  (intracellular)
   Genes: MYSTI_02116

4. 1D-myo-Inositol 4-phosphate phosphohydrolase (MNXR3547_i), EC 3.1.3.25
   H2O + 1D-myo-inositol 4-phosphate(2-) <-> myo-inositol + phosphate  (intracellular)
   Genes: MYSTI_02116

5. 1D-myo-Inositol 1-phosphate phosphohydrolase (MNXR3542_i), EC 3.1.3.25
   H2O + 1D-myo-inositol 1-phosphate(2-) <-> myo-inositol + phosphate  (intracellular)
   Genes: MYSTI_02116

6. myo-Inositol-hexakisphosphate 3-phosphohydrolase (MNXR6355_i), EC 3.1.3.62, 3.1.3.8
   H2O + 1D-myo-inositol hexakisphosphate <-> 1D-myo-inositol 1,2,4,5,6-pentakisphosphate(10-) + phosphate  (intracellular)
   Genes: MYSTI_05890

7. 1-Phosphatidyl-D-myo-inositol inositolphosphohydrolase (MNXR15313_i), EC 3.1.4.3, 4.6.1.13
   H2O + a 1-phosphatidyl-1D-myo-inositol <-> 1,2-diacyl-sn-glycerol + 1D-myo-inositol 1-phosphate(2-)  (intracellular)
   Genes: MYSTI_06863

8. 3-Oxopropanoate:NAD+ oxidoreductase (decarboxylating, CoA-acetylating) (MNXR3607_i), EC 1.2.1.-, 1.2.1.18, 1.2.1.27
   CoA + 3-oxopropanoate + NAD(+) <-> NADH(2-) + CO(2) + acetyl-CoA(4-)  (intracellular)
   Genes: MYSTI_00096

9. 3-Oxopropanoate:NADP+ oxidoreductase (decarboxylating, CoA-acetylating) (MNXR5704_i), EC 1.2.1.-, 1.2.1.18
   CO(2) + acetyl-CoA(4-) + NADPH <-> CoA + 3-oxopropanoate + NADP(+)  (intracellular)
   Genes: MYSTI_00096